KBase model GCF_001953195.1: Glycerolipid metabolism
Organism: Acinetobacter soli
3 reactions and 13 genes.
The model file names no subsystems; reactions are grouped by the subsystem or pathway that their identifiers have in BiGG, VMH, KEGG or MetaCyc, so a group may be only a fragment of its pathway.

reaction | equation | compartment | EC | gene rule | PMID
ATP:glycerol 3-phosphotransferase | ATP + Glycerol ⇌ ADP + H+ + Glycerol-3-phosphate | cytosol | 2.7.1.30 | BEN76_RS08990 | -
Glycerol:NAD+ oxidoreductase | NAD + Glycerol ⇌ NADH + H+ + D-Glyceraldehyde | cytosol | 1.1.1.-, 1.1.1.1, 1.1.1.21 | BEN76_RS00420 and BEN76_RS16495 and BEN76_RS05755 and BEN76_RS05980 and BEN76_RS12920 | -
D-Glyceraldehyde:NAD+ oxidoreductase | H2O + NAD + D-Glyceraldehyde → NADH + 2 H+ + Glycerate | cytosol | 1.2.1.3 | BEN76_RS16490 and BEN76_RS04895 and BEN76_RS15880 and BEN76_RS02100 and BEN76_RS08645 and BEN76_RS05995 and BEN76_RS08970 | -